Aminobenzoate degradation in Firmicutes bacterium CAG:41 / [Clostridium] sp. 2789STDY5834935 & sp. 2789STDY5608853 (metagenomic species pangenome msp_0468)
Subsystem of Gut microbiome atlas model msp_0468, a genome-scale metabolic model of Firmicutes bacterium CAG:41 / [Clostridium] sp. 2789STDY5834935 & sp. 2789STDY5608853 (metagenomic species pangenome msp_0468). It holds 5 reactions.
The model file names no subsystems; reactions are grouped by the subsystem or pathway that their identifiers have in BiGG, VMH, KEGG or MetaCyc, so a group may be only a fragment of its pathway.

1. Benzoyl phosphate phosphohydrolase (rxn01034), EC 3.6.1.7
   H2O + Benzoyl phosphate => Phosphate + 2 H+ + Benzoate  (cytosol)

2. Nitrile aminohydrolase (rxn03870), EC 3.5.5.1
   2 H2O + Cyanobenzene <=> NH3 + Benzoate  (cytosol)

3. 4-Nitrophenyl phosphate phosphohydrolase (rxn02166), EC 3.1.3.1, 3.1.3.2, 3.1.3.41
   H2O + 4-Nitrophenyl phosphate => Phosphate + H+ + PNP  (cytosol)

4. NADPH:p-benzoquinone oxidoreductase (rxn03558), EC 1.6.5.6, 1.6.5.2
   NADPH + H+ + Chinone => NADP + Quinol  (cytosol)

5. Acylamide aminohydrolase (rxn03869), EC 3.5.1.4
   H2O + Benzamide => NH3 + Benzoate  (cytosol)